AGORA2 Streptococcus pneumoniae GA19101: genome-scale metabolic model of Streptococcus pneumoniae GA19101 (version 2.01)
AGORA2 reconstructs the metabolism of human-associated microbes: drafts from KBase/ModelSEED refined with the DEMETER pipeline (Heinken et al. 2023, PMID 36658342).

The model has 1096 reactions, 943 metabolites and 629 genes. Metabolites by compartment: cytosol 799, extracellular space 144.

Subsystems (reactions, genes):
- Exchange/demand reaction: 158, 108
- Transport, extracellular: 142, 116
- Glycerophospholipid metabolism: 123, 16
- Fatty acid synthesis: 92, 3
- Nucleotide interconversion: 53, 23
- Cell wall biosynthesis: 51, 19
- Glycolysis/gluconeogenesis: 30, 31
- Folate metabolism: 23, 17
- Valine, leucine, and isoleucine metabolism: 22, 15
- Pyrimidine synthesis: 22, 16
- Ubiquinone and other terpenoid-quinone biosynthesis: 21, 1
- Starch and sucrose metabolism: 19, 7
- Methionine and cysteine metabolism: 18, 21
- Peptide metabolism: 18, 2
- Pentose phosphate pathway: 18, 19
- Pyruvate metabolism: 15, 18
- Arginine and proline metabolism: 14, 10
- Aminosugar metabolism: 13, 15
- Vitamin B12 metabolism: 11, 1
- Purine synthesis: 11, 10
- Vitamin B2 metabolism: 11, 9
- Glycine, serine, alanine, and threonine metabolism: 11, 9
- Phenylalanine metabolism: 11, 12
- NAD metabolism: 11, 9
- Galactose metabolism: 10, 16
- CoA synthesis: 9, 8
- Terpenoid backbone biosynthesis: 9, 1
- Thiamine metabolism: 9, 12
- Lysine metabolism: 8, 7
- Alanine and aspartate metabolism: 8, 10
- Tryptophan metabolism: 8, 10
- Plant polysaccharide degradation: 8, 1
- Purine catabolism: 7, 6
- Heme synthesis: 7, 2
- Fructose and mannose metabolism: 7, 7
- Pentose and glucuronate interconversions: 6, 5
- Glutamate metabolism: 6, 5
- Pyrimidine catabolism: 6, 5
- Glutathione metabolism: 5, 3
- Drug metabolism: 5, 3
- Squalene and cholesterol synthesis: 5, 5
- Nucleotide salvage pathway: 4, 4
- Reactions with no subsystem: 4, 5
- Urea cycle: 4, 2
- Vitamin B6 metabolism: 3, 4
- Tetrahydrobiopterin metabolism: 3, 2
- Cholesterol metabolism: 3, 2
- Hyaluronan metabolism: 3, 0
- Inositol phosphate metabolism: 3, 1
- Propanoate metabolism: 3, 4
- Tyrosine metabolism: 3, 4
- Butanoate metabolism: 2, 5
- Fatty acid oxidation: 2, 3
- Citric acid cycle: 2, 0
- tRNA Charging: 2, 1
- ROS detoxification: 2, 2
- Benzoate degradation: 1, 1
- Ascorbate and aldarate metabolism: 1, 1
- Biotin metabolism: 1, 3
- Miscellaneous: 1, 1
- Biosynthesis of siderophore group nonribosomal peptides: 1, 1
- Glyoxylate and dicarboxylate metabolism: 1, 1
- Oxidative phosphorylation: 1, 1
- Lipoate metabolism: 1, 1
- Others: 1, 2
- Sulfur metabolism: 1, 2
- Methane metabolism: 1, 0
- Unassigned: 1, 2